Nucleotide salvage pathway in Pseudomonas fluorescens WH6
Subsystem of AGORA2 Pseudomonas fluorescens WH6, a genome-scale metabolic model of Pseudomonas fluorescens WH6, version 2.01. It holds 4 reactions and 4 genes.
Reactions are grouped by the subsystem they have in other AGORA2 strains.

1. Adenine Phosphoribosyltransferase, EC 2.4.2.7, 2.4.2.8
   Adenine + 5-Phospho-alpha-D-ribose 1-diphosphate → AMP + Diphosphate  (cytoplasm)
   Genes: PFWH6_RS21035

2. Guanine Phosphoribosyltransferase, EC 2.4.2.22, 2.4.2.7, 2.4.2.8
   Guanine + 5-Phospho-alpha-D-ribose 1-diphosphate → GMP + Diphosphate  (cytoplasm)
   Genes: PFWH6_RS04405

3. Hypoxanthine Phosphoribosyltransferase (Hypoxanthine), EC 2.4.2.8
   Hypoxanthine + 5-Phospho-alpha-D-ribose 1-diphosphate → IMP + Diphosphate  (cytoplasm)
   Genes: PFWH6_RS04405

4. uracil phosphoribosyltransferase, EC 2.4.2.9
   5-Phospho-alpha-D-ribose 1-diphosphate + uracil → Diphosphate + UMP  (cytoplasm)
   Genes: (PFWH6_RS26805 or PFWH6_RS04400) and PFWH6_RS26805